Cardiolipin Biosynthesis CL(14:0/i-20:0/24:0/25:0) (SMP0278611)

Organism: Mus musculus
Category: Metabolite Pathway / Metabolic

Summary
Cardiolipin (CL) is an important component of the inner mitochondrial membrane where it constitutes about 20% of the total lipid composition. It is essential for the optimal function of numerous enzymes that are involved in mitochondrial energy metabolism (Wikipedia). Cardiolipin biosynthesis occurs mainly in the mitochondria, but there also exists an alternative synthesis route for CDP-diacylglycerol that takes place in the endoplasmic reticulum. This second route may supplement this pathway. All membrane-localized enzymes are coloured dark green in the image. First, dihydroxyacetone phosphate (or glycerone phosphate) from glycolysis is used by the cytosolic enzyme glycerol-3-phosphate dehydrogenase [NAD(+)] to synthesize sn-glycerol 3-phosphate. Second, the mitochondrial outer membrane enzyme glycerol-3-phosphate acyltransferase esterifies an acyl-group to the sn-1 position of sn-glycerol 3-phosphate to form 1-acyl-sn-glycerol 3-phosphate (lysophosphatidic acid or LPA). Third, the enzyme 1-acyl-sn-glycerol-3-phosphate acyltransferase converts LPA into phosphatidic acid (PA or 1,2-diacyl-sn-glycerol 3-phosphate) by esterifying an acyl-group to the sn-2 position of the glycerol backbone. PA is then transferred to the inner mitochondrial membrane to continue cardiolipin synthesis. Fourth, magnesium-dependent phosphatidate cytidylyltransferase catalyzes the conversion of PA into CDP-diacylglycerol. Fifth, CDP-diacylglycerol--glycerol-3-phosphate 3-phosphatidyltransferase synthesizes phosphatidylglycerophosphate (PGP). Sixth, phosphatidylglycerophosphatase and protein-tyrosine phosphatase dephosphorylates PGP to form phosphatidylglycerol (PG). Last, cardiolipin synthase catalyzes the synthesis of cardiolipin by transferring a phosphatidyl group from a second CDP-diacylglycerol to PG. It requires a divalent metal cation cofactor.

References
PMID 3027100, PMID 3755721, PMID 3015943, PMID 1721057, PMID 16682971, PMID 16141072